cerevisiaeMod2accoa (notblank/Sacaromises-B-and-C): Inositol phosphate metabolism
Organism: Saccharomyces cerevisiae S288C
7 reactions and 3 genes.
The model file names no subsystems; reactions are grouped by the subsystem or pathway that their identifiers have in BiGG, VMH, KEGG or MetaCyc, so a group may be only a fragment of its pathway.

reaction | equation | compartment | EC | gene rule | PMID
Inositol 1 4 5 triphosphate 6 kinase  nucleus | ATP + 1D myo Inositol 1 4 5 trisphosphate => ADP + H+ + 1D myo Inositol 1 4 5 6 tetrakisphosphate | nucleus | - | ARG82 | -
Inositol 1 4 5 6  tetrakisphosphate 3 kinase  nucleus | ATP + 1D myo Inositol 1 4 5 6 tetrakisphosphate => ADP + H+ + 1D myo Inositol 1 3 4 5 6 pentakisphosphate | nucleus | - | ARG82 | -
Inositol 1 4 5 trisphosphate 3 kinase  nucleus | ATP + 1D myo Inositol 1 4 5 trisphosphate => ADP + H+ + 1D myo Inositol 1 3 4 5 tetrakisphosphate | nucleus | - | ARG82 | -
Inositol 1 3 4 5 triphosphate 6 kinase  nucleus | ATP + 1D myo Inositol 1 3 4 5 tetrakisphosphate => ADP + H+ + 1D myo Inositol 1 3 4 5 6 pentakisphosphate | nucleus | - | ARG82 | -
Myo Inositol 1 phosphate synthase | D-Glucose 6-phosphate => 1D-myo-Inositol 1-phosphate | cytosol | 5.5.1.4 | INO1 | -
5 diphosphoinositol 1 2 3 4 6 pentakisphosphate diphosphohydrolase | H2O + 5 Diphosphoinositol pentakisphosphate => H+ + Myo-Inositol hexakisphosphate + Phosphate | cytosol | 3.6.1.52 | DDP1 | -
Diphosphoinositol 1 3 4 6 tetrakisphosphate diphosphohydrolase | H2O + Diphosphoinositol tetrakisphosphate => H+ + 1D myo Inositol 1 3 4 5 6 pentakisphosphate + Phosphate | cytosol | - | DDP1 | -

Genes: ARG82, INO1, DDP1